Xenobiotics metabolism in Escherichia coli H489
Subsystem of AGORA2 Escherichia coli H489, a genome-scale metabolic model of Escherichia coli H489, version 2.01. It holds 36 reactions and 39 genes.

- 2-Aryl-2-methylmalonate + H+ <=> 2-Arylpropionate + CO2 in the cytosol. 2-Aryl-2-methylmalonate carboxy-lyase, encoded by ERGG_RS12260 or WP_001283490.1.
- Aldophosphamide + H+ + NADH <=> Alcophosphamide + NAD+ in the cytosol. alcophosphamide:NAD+ oxidoreductase, encoded by WP_000645220.1 or ERGG_RS17870 or WP_000061766.1 or ERGG_RS02640 or WP_032160740.1 or ERGG_RS06680 or ERGG_RS22175.
- H2O + NAD+ + o-Formylbenzoic acid <=> 2 H+ + NADH + Phthalate in the cytosol. 2-carboxybenzaldehyde dehydrogenase, encoded by WP_000799969.1 or ERGG_RS04025.
- Cyclohexylamine + H2O + O2 => Cyclohexanone + Hydrogen peroxide + Ammonium in the cytosol. Cyclohexylamine:oxygen oxidoreductase (deaminating), encoded by WP_001094483.1 or ERGG_RS11225.
- (1-Hydroxycyclohexan-1-yl)acetyl-CoA <=> Acetyl-CoA + Cyclohexanone + H+ in the cytosol. (1-Hydroxycyclohexan-1-yl)acetyl-CoA cyclohexanone-lyase, encoded by ERGG_RS22050 or WP_001013494.1.
- cis-3-Chloro-2-propene-1-ol + NAD+ <=> cis-3-Chloroallyl aldehyde + H+ + NADH in the cytosol. cis-3-Chloro-2-propene-1-ol:NAD+ oxidoreductase, encoded by WP_000061766.1 or ERGG_RS06680 or WP_032160740.1 or ERGG_RS02640 or ERGG_RS22175 or WP_000645220.1 or ERGG_RS17870.
- Cephalosporin C + H2O <=> Acetate + Deacetylcephalosporin C + H+ in the cytosol. Cephalosporin-C acetylhdrolase, encoded by WP_001298606.1.
- Dichloromethane + H2O <=> 2 Hydrochloric Acid + formaldehyde in the cytosol. Dichloromethane chloride-lyase (chloride-hydrolysing), encoded by ERGG_RS01225 or WP_000281696.1 or ERGG_RS10220.
- formaldehyde + Mycothiol + NAD+ <=> H+ + NADH + S-Formylmycothiol in the cytosol. formaldehyde:NAD+ oxidoreductase (mycothiol-formylating), encoded by WP_000799969.1 or ERGG_RS04025.
- 5,6-Dihydro-5-fluorouracil + H2O <=> alpha-Fluoro-beta-ureidopropionic acid + H+ in the cytosol. 5,6-dihydro-5-fluorouracil amidohydrolase, encoded by ERGG_RS00200 or ERGG_RS07240.
- 5-Deoxy-5-fluorocytidine + H2O + H+ <=> 5-Deoxy-5-fluorouridine + Ammonium in the cytosol. 5-deoxy-5-fluorocytidine aminohydrolase, encoded by ERGG_RS21190.
- H2O + N-Formimino-L-aspartate <=> N-Formyl-L-aspartate + Ammonium in the cytosol. N-Formimino-L-aspartate iminohydrolase, encoded by ERGG_RS21255.
- 5-Fluorodeoxyuridine + ATP <=> 5-Fluorodeoxyuridine monophosphate + ADP in the cytosol. ATP:5-fluorodeoxyuridine 5-phosphotransferase, encoded by WP_001173673.1.
- Fluoroacetaldehyde + L-threonine <=> 4-Fluoro-L-threonine + Acetaldehyde in the cytosol. fluoroacetaldehyde:L-threonine aldehydetransferase, encoded by WP_000237946.1.
- 5-Fluorouridine + ATP <=> 5-Fluorouridine monophosphate + ADP in the cytosol. ATP:5-fluorouridine 5-phosphotransferase, encoded by ERGG_RS08880 or WP_000808378.1.
- 5-Fluorouracil + H+ + 5-Phospho-alpha-D-ribose 1-diphosphate <=> 5-Fluorouridine monophosphate + Diphosphate in the cytosol. 5-fluorouridine monophosphate:diphosphate phospho-alpha-D-ribosyl-transferase, encoded by WP_000334220.1 or ERGG_RS12505.
- ATP + Guanidinoethyl methyl phosphate <=> ADP + H+ + N-Phosphoguanidinoethyl methyl phosphate in the cytosol. ATP:guanidinoethyyl-methyl-phosphate phosphotransferase, encoded by ERGG_RS11695 or WP_000529576.1.
- 4-Hydroxybenzoylformate + H+ <=> 4-Hydroxybenzaldehyde (iJN746) + CO2 in the cytosol. 4-Hydroxybenzoylformate carboxy-lyase, encoded by ERGG_RS15160.
- Chloral Hydrate + H+ + NADH => Trichloroethanol + H2O + NAD+ in the cytosol. Trichloroethanol:NAD+ Oxidoreductase (EC 1.1.1.1), encoded by ERGG_RS17870 or WP_000645220.1 or WP_032160740.1 or WP_000061766.1 or ERGG_RS02640 or ERGG_RS22175 or ERGG_RS06680.
- 2-Hydroxy-4-hydroxymethyl-benzaldehyde + H2O + NAD+ <=> 4-Hydroxymethylsalicylate + 2 H+ + NADH in the cytosol. 4-Hydroxymethylsalicylaldehyde: NAD+ Oxidoreductase, encoded by WP_000799969.1 or ERGG_RS04025.
- 1-Hydroxy-2-naphthaldehyde + H2O + NAD+ <=> 1-Hydroxy-2-naphthoate + 2 H+ + NADH in the cytosol. 1-Hydroxy-2-naphthaldehyde: NAD+ Oxidoreductase, encoded by ERGG_RS04025 or WP_000799969.1.
- 6-Oxo-2-hydroxycyclohexane-1-carboxyl-CoA + H2O <=> 3-Hydroxypimelyl-CoA + H+ in the cytosol. 2-hydroxy-6-oxocyclohexane-1-carbonyl-CoA hydrolase (decyclizing), encoded by ERGG_RS22035 or ERGG_RS13275.
- 4-Hydroxy-5-phenyltetrahydro-1,3-oxazin-2-one + NAD+ <=> 5-Phenyl-1,3-oxazinane-2,4-dione + H+ + NADH in the cytosol. 4-hydroxy-5-phenyltetrahydro-1,3-oxazin-2-one:NAD+ oxidoreductase, encoded by WP_000645220.1 or ERGG_RS17870 or ERGG_RS02640 or WP_000061766.1 or WP_032160740.1 or ERGG_RS22175 or ERGG_RS06680.
- 3-Isopropylbut-3-enoyl-CoA + H2O <=> 3-Isopropylbut-3-enoic acid + CoA + 2 H+ in the cytosol. 3-Isopropylbut-3-enoyl-CoA thioesterase, encoded by ERGG_RS22035 or ERGG_RS13275.
- 2-Oxocyclohexane-1-carbonyl-CoA + H2O <=> 2 H+ + Pimeloyl-CoA in the cytosol. 2-Ketocyclohexane-1-carboxyl-CoA Hydrolase, encoded by ERGG_RS22035 or ERGG_RS13275.
- ATP + Deoxy-5-methylcytidylate <=> 5-Methyldeoxycytidine diphosphate + ADP in the cytosol. ATP:5-methyldeoxycytidine-5-phosphate phosphotransferase, encoded by WP_000224573.1.
- H2O + 2-Hydroxy-3-methylbenzaldehyde + NAD+ <=> 3-Methylsalicylate + 2 H+ + NADH in the cytosol. 3-Methylsalicylaldehyde: NAD+ Oxidoreductase, encoded by WP_000799969.1 or ERGG_RS04025.
- 1-Naphthaldehyde + H2O + NAD+ <=> alpha-Naphthoic acid + 2 H+ + NADH in the cytosol. 1-Naphthaldehyde: NAD+ Oxidoreductase, encoded by WP_000799969.1 or ERGG_RS04025.
- 2-Naphthaldehyde + H2O + NAD+ <=> beta-Naphthoic acid + 2 H+ + NADH in the cytosol. 2-Naphthaldehyde: NAD+ Oxidoreductase, encoded by WP_000799969.1 or ERGG_RS04025.
- H2O + Penicillin <=> H+ + Penicilloic acid in the cytosol. Penicillin hydrolase, encoded by ERGG_RS00200 or ERGG_RS07240.
- H2O + Pentanamide <=> Valeric Acid + Ammonium in the cytosol. Pentanamide amidohydrolase, encoded by WP_000912724.1.
- H2O + Penicillin G => Benzylpenicilloic acid + H+ in the cytosol. Penicillin G Hydrolase, encoded by ERGG_RS00200 or ERGG_RS07240.
- 2-Phenyl-1,3-propanediol monocarbamate + NAD+ <=> 3-Carbamoyl-2-phenylpropionaldehyde + H+ + NADH in the cytosol. 2-phenyl-1,3-propanediol monocarbamate:NAD+ oxidoreductase, encoded by ERGG_RS02640 or WP_000061766.1 or WP_032160740.1 or ERGG_RS06680 or ERGG_RS22175 or WP_000645220.1 or ERGG_RS17870.
- NAD+ + trans-3-Chloro-2-propene-1-ol <=> H+ + NADH + trans-3-Chloroallyl aldehyde in the cytosol. trans-3-Chloro-2-propene-1-ol:NAD+ oxidoreductase, encoded by WP_000645220.1 or ERGG_RS17870 or WP_000061766.1 or WP_032160740.1 or ERGG_RS06680 or ERGG_RS02640 or ERGG_RS22175.
- 6-Thioinosine 5-monophosphate + H2O + NAD+ <=> 6-Thioxanthine 5-monophosphate + H+ + NADH in the cytosol. 6-thioinosine 5-monophosphate:NAD+ oxidoreductase, encoded by WP_001299507.1.
- ATP + Viomycin <=> ADP + H+ + O-Phosphoviomycin in the cytosol. ATP:viomycin O-phosphotransferase, encoded by ERGG_RS07805 or WP_000002907.1.

Genes: ERGG_RS12260, WP_001283490.1, WP_000645220.1, ERGG_RS17870, WP_000061766.1, ERGG_RS02640, WP_032160740.1, ERGG_RS06680, ERGG_RS22175, WP_000799969.1, ERGG_RS04025, WP_001094483.1, ERGG_RS11225, WP_001298606.1, ERGG_RS01225, WP_000281696.1, ERGG_RS10220, ERGG_RS00200, ERGG_RS07240, ERGG_RS21190, ERGG_RS21255, WP_001173673.1, WP_000237946.1, ERGG_RS08880, WP_000808378.1, WP_000334220.1, ERGG_RS12505, ERGG_RS11695, WP_000529576.1, ERGG_RS15160, ERGG_RS22050, WP_001013494.1, ERGG_RS22035, ERGG_RS13275, WP_000224573.1, WP_000912724.1, WP_001299507.1, ERGG_RS07805, WP_000002907.1